output_orthofinder_from_HS (PaulineGHG/aucomana): type I lipoteichoic acid biosynthesis (S. aureus)
Organism: an organism or community that the file does not name
5 reactions and 7 genes.

1. diacylglycerol kinase
   ATP + a 1,2-diacyl-sn-glycerol => H+ + a 1,2-diacyl-sn-glycerol 3-phosphate + ADP  (cytosol)
   Genes: SF4163

2. phosphatidate cytidylyltransferase
   H+ + CTP + a 1,2-diacyl-sn-glycerol 3-phosphate => a CDP-diacylglycerol + diphosphate  (cytosol)
   Genes: (SF0165) or (SF1809)

3. CDP-diacylglycerol--glycerol-3-phosphate 3-phosphatidyltransferase
   a CDP-diacylglycerol + sn-glycerol 3-phosphate => CMP + 1-(3-sn-phosphatidyl)-sn-glycerol 3-phosphate + H+  (cytosol)
   Genes: SF1955

4. phosphatidylglycerophosphatase B
   1-(3-sn-phosphatidyl)-sn-glycerol 3-phosphate + H2O => an L-1-phosphatidyl-sn-glycerol + phosphate  (cytosol)
   Genes: (SF0355) or (SF1282)

5. UTP-glucose-1-phosphate uridylyltransferase
   α-D-glucopyranose 1-phosphate + H+ + UTP <=> UDP-α-D-glucose + diphosphate  (cytosol)
   Genes: SF1236

Genes: SF0165, SF1809, SF4163, SF1236, SF0355, SF1282, SF1955